One subsystem of Opitutus_sp_GAS368 (AuReMe/HoloInteract), a genome-scale metabolic model of Opitutus sp. GAS368: 5 reactions and 3 genes.

reaction | equation | compartment | EC | gene rule | PMID
RXN-19022 | γ-L-glutamyl 5-phosphate → 5-oxo-L-proline + phosphate + H+ | cytosol | - | - | -
5-oxoprolinase subunit PxpA | ATP + 5-oxo-L-proline + 2 H2O → H+ + L-glutamate + phosphate + ADP | cytosol | - | (BLU29_RS00475) or (BLU29_RS00465) | -
RXN-19145 | a [protein] with an N-terminal L-glutamine → a [protein] with an N-terminal 5-oxo-L-proline + ammonium | cytosol | - | - | -
pyroglutamyl-peptidase I | a [protein] with an N-terminal 5-oxo-L-proline + H2O → 5-oxo-L-proline + a peptide | cytosol | - | BLU29_RS00450 | -
RXN-19146 | a [protein] with an N-terminal L-glutamate → a [protein] with an N-terminal 5-oxo-L-proline + H2O | cytosol | - | - | -

Subsystem: 5-oxo-L-proline metabolism